Transport, periplasmatic in Escherichia coli P0299483 3 (part 1 of 6)
Subsystem of AGORA2 Escherichia coli P0299483 3, a genome-scale metabolic model of Escherichia coli P0299483 3, version 2.01. It holds 1147 reactions.

1. 1,5-Diaminopentane diffusion extracellular to periplasm (15DAPtex)
   1,5-Diaminopentane [extracellular space] <=> 1,5-Diaminopentane [periplasm]

2. Lysine/Cadaverine antiporter, periplasmatic (CADVtpp)
   1,5-Diaminopentane [cytosol] + proton [periplasm] + L-lysine [periplasm] <=> 1,5-Diaminopentane [periplasm] + proton [cytosol] + L-lysine [cytosol]

3. L-lysine reversible transport via proton symport, periplasmatic (LYSt2rpp)
   proton [periplasm] + L-lysine [periplasm] <=> proton [cytosol] + L-lysine [cytosol]

4. L-lysine transport out via proton antiport (cytoplasm to extracellular), periplasmatic (LYSt3pp)
   proton [periplasm] + L-lysine [cytosol] => proton [cytosol] + L-lysine [periplasm]

5. L-lysine diffusion extracellular to periplasm (LYS_Ltex)
   L-lysine [extracellular space] <=> L-lysine [periplasm]

6. 1,5-Diaminopentane (cadaverine) export, periplasmatic (15DAPtpp)
   1,5-Diaminopentane [cytosol] => 1,5-Diaminopentane [periplasm]

7. 1-hydroxy S-ibuprofen-glucuronide diffusion extracellular to periplasm (1HIBUPGLU_Stex)
   1-hydroxy S-ibuprofen-glucuronide [extracellular space] <=> 1-hydroxy S-ibuprofen-glucuronide [periplasm]

8. Glucuronate transport in via proton symport (in),1-hydroxy S-ibuprofen-glucuronide, periplasmatic (1HIBUPGLU_St2pp)
   1-hydroxy S-ibuprofen-glucuronide [periplasm] + proton [periplasm] => 1-hydroxy S-ibuprofen-glucuronide [cytosol] + proton [cytosol]

9. beta-glucuronidase reaction product export,1-hydroxy S-ibuprofen, periplasmatic (1HIBUP_Stepp)
   1-hydroxy S-ibuprofen [cytosol] => 1-hydroxy S-ibuprofen [periplasm]

10. 1-hydroxy S-ibuprofen diffusion extracellular to periplasm (1HIBUP_Stex)
   1-hydroxy S-ibuprofen [extracellular space] <=> 1-hydroxy S-ibuprofen [periplasm]

11. 1-OH-midazolam-glucuronide diffusion extracellular to periplasm (1HMDGLUCtex)
   1-OH-midazolam-glucuronide [extracellular space] <=> 1-OH-midazolam-glucuronide [periplasm]

12. Glucuronate transport in via proton symport 1-OH-midazolam-glucuronide, periplasmatic (1HMDGLUCt2pp)
   1-OH-midazolam-glucuronide [periplasm] + proton [periplasm] => 1-OH-midazolam-glucuronide [cytosol] + proton [cytosol]

13. beta-glucuronidase reaction product export 1-OH-midazolam, periplasmatic (1OHMDZtepp)
   1-OH-midazolam [cytosol] => 1-OH-midazolam [periplasm]

14. 1-OH-midazolam diffusion extracellular to periplasm (1OHMDZtex)
   1-OH-midazolam [extracellular space] <=> 1-OH-midazolam [periplasm]

15. 2-Dehydro-3-deoxy-D-gluconate diffusion extracellular to periplasm (2DDGLCNtex)
   2-Dehydro-3-deoxy-D-gluconate [extracellular space] <=> 2-Dehydro-3-deoxy-D-gluconate [periplasm]

16. 2-dehydro-3-deoxy-D-gluconate transport via proton symport, reversible, periplasmatic (DDGLCNt2rpp)
   2-Dehydro-3-deoxy-D-gluconate [periplasm] + proton [periplasm] <=> 2-Dehydro-3-deoxy-D-gluconate [cytosol] + proton [cytosol]

17. 2-Demethylmenaquinone 8 diffusion extracellular to periplasm (2DMMQ8tex)
   2-Demethylmenaquinone 8 [extracellular space] <=> 2-Demethylmenaquinone 8 [periplasm]

18. 2-Demethylmenaquinone 8 uptake via ABC transporter, periplasmatic (2DMMQ8abcpp)
   2-Demethylmenaquinone 8 [periplasm] + ATP [cytosol] + Water [cytosol] => 2-Demethylmenaquinone 8 [cytosol] + ADP [cytosol] + proton [cytosol] + hydrogenphosphate [cytosol]

19. 2-hydroxy-atorvastatin-acyl-glucuronide diffusion extracellular to periplasm (2HATVACIDGLUCtex)
   2-hydroxy-atorvastatin-acyl-glucuronide [extracellular space] <=> 2-hydroxy-atorvastatin-acyl-glucuronide [periplasm]

20. Glucuronate transport in via proton symport 2-hydroxy-atorvastatin-acyl-glucuronide, periplasmatic (2HATVACIDGLUCt2pp)
   2-hydroxy-atorvastatin-acyl-glucuronide [periplasm] + proton [periplasm] => 2-hydroxy-atorvastatin-acyl-glucuronide [cytosol] + proton [cytosol]

21. beta-glucuronidase reaction product export 2-hydroxy-atorvastatin-acid / ortho-hydroxy-atorvastatin acid, periplasmatic (2HATVACIDtepp)
   2-hydroxy-atorvastatin-acid / ortho-hydroxy-atorvastatin acid [cytosol] => 2-hydroxy-atorvastatin-acid / ortho-hydroxy-atorvastatin acid [periplasm]

22. 2-hydroxy-atorvastatin-acid / ortho-hydroxy-atorvastatin acid diffusion extracellular to periplasm (2HATVACIDtex)
   2-hydroxy-atorvastatin-acid / ortho-hydroxy-atorvastatin acid [extracellular space] <=> 2-hydroxy-atorvastatin-acid / ortho-hydroxy-atorvastatin acid [periplasm]

23. 2-hydroxy-atorvastatin-lactone-glucuronide diffusion extracellular to periplasm (2HATVLACGLUCtex)
   2-hydroxy-atorvastatin-lactone-glucuronide [extracellular space] <=> 2-hydroxy-atorvastatin-lactone-glucuronide [periplasm]

24. Glucuronate transport in via proton symport 2-hydroxy-atorvastatin-lactone-glucuronide, periplasmatic (2HATVLACGLUCt2pp)
   2-hydroxy-atorvastatin-lactone-glucuronide [periplasm] + proton [periplasm] => 2-hydroxy-atorvastatin-lactone-glucuronide [cytosol] + proton [cytosol]

25. beta-glucuronidase reaction product export 2-hydroxy-atorvastatin-lactone / ortho-hydroxy-atorvastatin lactone, periplasmatic (2HATVLACtepp)
   2-hydroxy-atorvastatin-lactone / ortho-hydroxy-atorvastatin lactone [cytosol] => 2-hydroxy-atorvastatin-lactone / ortho-hydroxy-atorvastatin lactone [periplasm]

26. 2-hydroxy-atorvastatin-lactone / ortho-hydroxy-atorvastatin lactone diffusion extracellular to periplasm (2HATVLACtex)
   2-hydroxy-atorvastatin-lactone / ortho-hydroxy-atorvastatin lactone [extracellular space] <=> 2-hydroxy-atorvastatin-lactone / ortho-hydroxy-atorvastatin lactone [periplasm]

27. 2-hydroxy S-ibuprofen-glucuronide diffusion extracellular to periplasm (2HIBUPGLU_Stex)
   2-hydroxy S-ibuprofen-glucuronide [extracellular space] <=> 2-hydroxy S-ibuprofen-glucuronide [periplasm]

28. Glucuronate transport in via proton symport (in),2-hydroxy S-ibuprofen-glucuronide, periplasmatic (2HIBUPGLU_St2pp)
   2-hydroxy S-ibuprofen-glucuronide [periplasm] + proton [periplasm] => 2-hydroxy S-ibuprofen-glucuronide [cytosol] + proton [cytosol]

29. beta-glucuronidase reaction product export,2-hydroxy-S-ibuprofen, periplasmatic (2HIBUP_Stepp)
   2-hydroxy-S-ibuprofen [cytosol] => 2-hydroxy-S-ibuprofen [periplasm]

30. 2-hydroxy-S-ibuprofen diffusion extracellular to periplasm (2HIBUP_Stex)
   2-hydroxy-S-ibuprofen [extracellular space] <=> 2-hydroxy-S-ibuprofen [periplasm]

31. 2-Oxobutanoate diffusion extracellular to periplasm (2OBUTtex)
   2-Oxobutanoate [extracellular space] <=> 2-Oxobutanoate [periplasm]

32. 2-Oxobutanoate transport via proton symport, reversible, periplasmatic (2OBUTt2rpp)
   2-Oxobutanoate [periplasm] + proton [periplasm] <=> 2-Oxobutanoate [cytosol] + proton [cytosol]

33. 2-Hydroxy Carbamazepine Glucuronide diffusion extracellular to periplasm (2OH_CBZ_GLCtex)
   2-Hydroxy Carbamazepine Glucuronide [extracellular space] <=> 2-Hydroxy Carbamazepine Glucuronide [periplasm]

34. Glucuronate transport in via proton symport 2-Hydroxy Carbamazepine Glucuronide, periplasmatic (2OH_CBZ_GLCt2pp)
   2-Hydroxy Carbamazepine Glucuronide [periplasm] + proton [periplasm] => 2-Hydroxy Carbamazepine Glucuronide [cytosol] + proton [cytosol]

35. beta-glucuronidase reaction product export 2-Hydroxycarbamazepine, periplasmatic (2OH_CBZtepp)
   2-Hydroxycarbamazepine [cytosol] => 2-Hydroxycarbamazepine [periplasm]

36. 2-Hydroxycarbamazepine diffusion extracellular to periplasm (2OH_CBZtex)
   2-Hydroxycarbamazepine [extracellular space] <=> 2-Hydroxycarbamazepine [periplasm]

37. 2-Hydroxymetronidazole Glucuronide diffusion extracellular to periplasm (2OH_MTZ_GLCtex)
   2-Hydroxymetronidazole Glucuronide [extracellular space] <=> 2-Hydroxymetronidazole Glucuronide [periplasm]

38. Glucuronate transport in via proton symport 2-Hydroxymetronidazole Glucuronide, periplasmatic (2OH_MTZ_GLCt2pp)
   2-Hydroxymetronidazole Glucuronide [periplasm] + proton [periplasm] => 2-Hydroxymetronidazole Glucuronide [cytosol] + proton [cytosol]

39. beta-glucuronidase reaction product export 2-Hydroxymetronidazole, periplasmatic (2OH_MTZtepp)
   2-Hydroxymetronidazole [cytosol] => 2-Hydroxymetronidazole [periplasm]

40. 2-Hydroxymetronidazole diffusion extracellular to periplasm (2OH_MTZtex)
   2-Hydroxymetronidazole [extracellular space] <=> 2-Hydroxymetronidazole [periplasm]

41. (3,4-dihydroxyphenyl)acetate diffusion extracellular to periplasm (34DHPHAtex)
   (3,4-dihydroxyphenyl)acetate [extracellular space] <=> (3,4-dihydroxyphenyl)acetate [periplasm]

42. (3,4-dihydroxyphenyl)acetate transport in via proton symport reversible, periplasmatic (34DHPHAt2rpp)
   (3,4-dihydroxyphenyl)acetate [periplasm] + proton [periplasm] <=> (3,4-dihydroxyphenyl)acetate [cytosol] + proton [cytosol]

43. L-dopa diffusion extracellular to periplasm (34DHPHEtex)
   L-dopa [extracellular space] <=> L-dopa [periplasm]

44. L-Dopa/Dopamine antiport, periplasmatic (DOPA34DHPHEtpp)
   L-dopa [periplasm] + Dopamine [cytosol] <=> L-dopa [cytosol] + Dopamine [periplasm]

45. Dopamine diffusion extracellular to periplasm (DOPAtex)
   Dopamine [extracellular space] <=> Dopamine [periplasm]

46. 3-hydroxy S-ibuprofen-glucuronide diffusion extracellular to periplasm (3HIBUPGLU_Stex)
   3-hydroxy S-ibuprofen-glucuronide [extracellular space] <=> 3-hydroxy S-ibuprofen-glucuronide [periplasm]

47. Glucuronate transport in via proton symport (in),3-hydroxy S-ibuprofen-glucuronide, periplasmatic (3HIBUPGLU_St2pp)
   3-hydroxy S-ibuprofen-glucuronide [periplasm] + proton [periplasm] => 3-hydroxy S-ibuprofen-glucuronide [cytosol] + proton [cytosol]

48. beta-glucuronidase reaction product export,3-hydroxy S-ibuprofen, periplasmatic (3HIBUP_Stepp)
   3-hydroxy S-ibuprofen [cytosol] => 3-hydroxy S-ibuprofen [periplasm]

49. 3-hydroxy S-ibuprofen diffusion extracellular to periplasm (3HIBUP_Stex)
   3-hydroxy S-ibuprofen [extracellular space] <=> 3-hydroxy S-ibuprofen [periplasm]

50. 3-Hydroxyphenylacetate diffusion extracellular to periplasm (3HPHACtex)
   3-Hydroxyphenylacetate [extracellular space] <=> 3-Hydroxyphenylacetate [periplasm]

51. 3-Hydroxyphenylacetate transport in via proton symport reversible, periplasmatic (33HPHACt2rpp)
   3-Hydroxyphenylacetate [periplasm] + proton [periplasm] <=> 3-Hydroxyphenylacetate [cytosol] + proton [cytosol]

52. beta-glucuronidase reaction product export 3-methoxy-acetaminophen, periplasmatic (3MEACMPtepp)
   3-methoxy-acetaminophen [cytosol] => 3-methoxy-acetaminophen [periplasm]

53. 3-methoxy-acetaminophen diffusion extracellular to periplasm (3MEACMPtex)
   3-methoxy-acetaminophen [extracellular space] <=> 3-methoxy-acetaminophen [periplasm]

54. 3-Hydroxy Carbamazepine Glucuronide diffusion extracellular to periplasm (3OH_CBZ_GLCtex)
   3-Hydroxy Carbamazepine Glucuronide [extracellular space] <=> 3-Hydroxy Carbamazepine Glucuronide [periplasm]

55. Glucuronate transport in via proton symport 3-Hydroxy Carbamazepine Glucuronide, periplasmatic (3OH_CBZ_GLCt2pp)
   3-Hydroxy Carbamazepine Glucuronide [periplasm] + proton [periplasm] => 3-Hydroxy Carbamazepine Glucuronide [cytosol] + proton [cytosol]

56. beta-glucuronidase reaction product export 3-Hydroxycarbamazepine, periplasmatic (3OH_CBZtepp)
   3-Hydroxycarbamazepine [cytosol] => 3-Hydroxycarbamazepine [periplasm]

57. 3-Hydroxycarbamazepine diffusion extracellular to periplasm (3OH_CBZtex)
   3-Hydroxycarbamazepine [extracellular space] <=> 3-Hydroxycarbamazepine [periplasm]

58. 3-Hydroxydesloratadine Glucuronide diffusion extracellular to periplasm (3OH_DLOR_GLCtex)
   3-Hydroxydesloratadine Glucuronide [extracellular space] <=> 3-Hydroxydesloratadine Glucuronide [periplasm]

59. Glucuronate transport in via proton symport 3-Hydroxydesloratadine Glucuronide, periplasmatic (3OH_DLOR_GLCt2pp)
   3-Hydroxydesloratadine Glucuronide [periplasm] + proton [periplasm] => 3-Hydroxydesloratadine Glucuronide [cytosol] + proton [cytosol]

60. beta-glucuronidase reaction product export 3-Hydroxydesloratadine, periplasmatic (3OH_DLORtepp)
   3-Hydroxydesloratadine [cytosol] => 3-Hydroxydesloratadine [periplasm]

61. 3-Hydroxydesloratadine diffusion extracellular to periplasm (3OH_DLORtex)
   3-Hydroxydesloratadine [extracellular space] <=> 3-Hydroxydesloratadine [periplasm]

62. 3-Hydroxy N-Desethylamiodarone Glucuronide (3-Hydroxy_MDEA_Glc) (M15) diffusion extracellular to periplasm (3OH_MDEA_GLCtex)
   3-Hydroxy N-Desethylamiodarone Glucuronide (3-Hydroxy_MDEA_Glc) (M15) [extracellular space] <=> 3-Hydroxy N-Desethylamiodarone Glucuronide (3-Hydroxy_MDEA_Glc) (M15) [periplasm]

63. Glucuronate transport in via proton symport 3-Hydroxy N-Desethylamiodarone Glucuronide (3-Hydroxy_MDEA_Glc) (M15), periplasmatic (3OH_MDEA_GLCt2pp)
   3-Hydroxy N-Desethylamiodarone Glucuronide (3-Hydroxy_MDEA_Glc) (M15) [periplasm] + proton [periplasm] => 3-Hydroxy N-Desethylamiodarone Glucuronide (3-Hydroxy_MDEA_Glc) (M15) [cytosol] + proton [cytosol]

64. beta-glucuronidase reaction product export 3-Hydroxy N-Desethylamiodarone (3-Hydroxy_MDEA) (M8), periplasmatic (3OH_MDEAtepp)
   3-Hydroxy N-Desethylamiodarone (3-Hydroxy_MDEA) (M8) [cytosol] => 3-Hydroxy N-Desethylamiodarone (3-Hydroxy_MDEA) (M8) [periplasm]

65. 3-Hydroxy N-Desethylamiodarone (3-Hydroxy_MDEA) (M8) diffusion extracellular to periplasm (3OH_MDEAtex)
   3-Hydroxy N-Desethylamiodarone (3-Hydroxy_MDEA) (M8) [extracellular space] <=> 3-Hydroxy N-Desethylamiodarone (3-Hydroxy_MDEA) (M8) [periplasm]

66. 3-Hydroxymorphinan O-Glucuronide diffusion extracellular to periplasm (3OH_MXN_GLCtex)
   3-Hydroxymorphinan O-Glucuronide [extracellular space] <=> 3-Hydroxymorphinan O-Glucuronide [periplasm]

67. Glucuronate transport in via proton symport 3-Hydroxymorphinan O-Glucuronide, periplasmatic (3OH_MXN_GLCt2pp)
   3-Hydroxymorphinan O-Glucuronide [periplasm] + proton [periplasm] => 3-Hydroxymorphinan O-Glucuronide [cytosol] + proton [cytosol]

68. beta-glucuronidase reaction product export 3-Hydroxymorphinan, periplasmatic (3OH_MXNtepp)
   3-Hydroxymorphinan [cytosol] => 3-Hydroxymorphinan [periplasm]

69. 3-Hydroxymorphinan diffusion extracellular to periplasm (3OH_MXNtex)
   3-Hydroxymorphinan [extracellular space] <=> 3-Hydroxymorphinan [periplasm]

70. 4-Aminobutanoate diffusion extracellular to periplasm (4ABUTtex)
   4-Aminobutanoate [extracellular space] <=> 4-Aminobutanoate [periplasm]

71. 4-aminobutyrate reversible transport in via proton symport, irreversible, periplasmatic (ABUTt2pp)
   4-Aminobutanoate [periplasm] + proton [periplasm] => 4-Aminobutanoate [cytosol] + proton [cytosol]

72. 4-aminobutyrate/glutamate antiport, periplasmatic (GLUABUTt7pp)
   4-Aminobutanoate [cytosol] + L-glutamate [periplasm] <=> 4-Aminobutanoate [periplasm] + L-glutamate [cytosol]

73. 4-Aminobenzoate diffusion extracellular to periplasm (4ABZtex)
   4-Aminobenzoate [extracellular space] <=> 4-Aminobenzoate [periplasm]

74. 4-aminobenzoic acid transport via proton symport, periplasmatic (4ABZt2pp)
   4-Aminobenzoate [periplasm] + proton [periplasm] => 4-Aminobenzoate [cytosol] + proton [cytosol]

75. 4-Dehydroxytempol 1-O-Glucuronide diffusion extracellular to periplasm (4DH_TPNO_1GLCtex)
   4-Dehydroxytempol 1-O-Glucuronide [extracellular space] <=> 4-Dehydroxytempol 1-O-Glucuronide [periplasm]

76. Glucuronate transport in via proton symport 4-Dehydroxytempol 1-O-Glucuronide, periplasmatic (4DH_TPNO_1GLCt2pp)
   4-Dehydroxytempol 1-O-Glucuronide [periplasm] + proton [periplasm] => 4-Dehydroxytempol 1-O-Glucuronide [cytosol] + proton [cytosol]

77. beta-glucuronidase reaction product export 4-Dehydroxytempol, periplasmatic (4DH_TPNOtepp)
   4-Dehydroxytempol [cytosol] => 4-Dehydroxytempol [periplasm]

78. 4-Dehydroxytempol diffusion extracellular to periplasm (4DH_TPNOtex)
   4-Dehydroxytempol [extracellular space] <=> 4-Dehydroxytempol [periplasm]

79. 4-OH-midazolam-glucuronide diffusion extracellular to periplasm (4HMDGLUCtex)
   4-OH-midazolam-glucuronide [extracellular space] <=> 4-OH-midazolam-glucuronide [periplasm]

80. Glucuronate transport in via proton symport 4-OH-midazolam-glucuronide, periplasmatic (4HMDGLUCt2pp)
   4-OH-midazolam-glucuronide [periplasm] + proton [periplasm] => 4-OH-midazolam-glucuronide [cytosol] + proton [cytosol]

81. beta-glucuronidase reaction product export 4-OH-midazolam, periplasmatic (4OHMDZtepp)
   4-OH-midazolam [cytosol] => 4-OH-midazolam [periplasm]

82. 4-OH-midazolam diffusion extracellular to periplasm (4OHMDZtex)
   4-OH-midazolam [extracellular space] <=> 4-OH-midazolam [periplasm]

83. 4-Hydroxydiclofenac Glucuronide diffusion extracellular to periplasm (4OH_DCF_GLCtex)
   4-Hydroxydiclofenac Glucuronide [extracellular space] <=> 4-Hydroxydiclofenac Glucuronide [periplasm]

84. Glucuronate transport in via proton symport 4-Hydroxydiclofenac Glucuronide, periplasmatic (4OH_DCF_GLCt2pp)
   4-Hydroxydiclofenac Glucuronide [periplasm] + proton [periplasm] => 4-Hydroxydiclofenac Glucuronide [cytosol] + proton [cytosol]

85. beta-glucuronidase reaction product export 4-Hydroxydiclofenac, periplasmatic (4OH_DCFtepp)
   4-Hydroxydiclofenac [cytosol] => 4-Hydroxydiclofenac [periplasm]

86. 4-Hydroxydiclofenac diffusion extracellular to periplasm (4OH_DCFtex)
   4-Hydroxydiclofenac [extracellular space] <=> 4-Hydroxydiclofenac [periplasm]

87. 4-Hydroxybenzyl Ketoprofen Glucuronide diffusion extracellular to periplasm (4OH_KP_GLCtex)
   4-Hydroxybenzyl Ketoprofen Glucuronide [extracellular space] <=> 4-Hydroxybenzyl Ketoprofen Glucuronide [periplasm]

88. Glucuronate transport in via proton symport 4-Hydroxybenzyl Ketoprofen Glucuronide, periplasmatic (4OH_KP_GLCt2pp)
   4-Hydroxybenzyl Ketoprofen Glucuronide [periplasm] + proton [periplasm] => 4-Hydroxybenzyl Ketoprofen Glucuronide [cytosol] + proton [cytosol]

89. beta-glucuronidase reaction product export 4-Hydroxybenzyl Ketoprofen, periplasmatic (4OH_KPtepp)
   4-Hydroxybenzyl Ketoprofen [cytosol] => 4-Hydroxybenzyl Ketoprofen [periplasm]

90. 4-Hydroxybenzyl Ketoprofen diffusion extracellular to periplasm (4OH_KPtex)
   4-Hydroxybenzyl Ketoprofen [extracellular space] <=> 4-Hydroxybenzyl Ketoprofen [periplasm]

91. 4-Hydroxy Levamisole Glucuronide diffusion extracellular to periplasm (4OH_LEVOLE_GLCtex)
   4-Hydroxy Levamisole Glucuronide [extracellular space] <=> 4-Hydroxy Levamisole Glucuronide [periplasm]

92. Glucuronate transport in via proton symport 4-Hydroxy Levamisole Glucuronide, periplasmatic (4OH_LEVOLE_GLCt2pp)
   4-Hydroxy Levamisole Glucuronide [periplasm] + proton [periplasm] => 4-Hydroxy Levamisole Glucuronide [cytosol] + proton [cytosol]

93. beta-glucuronidase reaction product export 4-Hydroxy Levamisole (M1), periplasmatic (4OH_LEVOLEtepp)
   4-Hydroxy Levamisole (M1) [cytosol] => 4-Hydroxy Levamisole (M1) [periplasm]

94. 4-Hydroxy Levamisole (M1) diffusion extracellular to periplasm (4OH_LEVOLEtex)
   4-Hydroxy Levamisole (M1) [extracellular space] <=> 4-Hydroxy Levamisole (M1) [periplasm]

95. 4-Hydroxymethamphetamine Glucuronide diffusion extracellular to periplasm (4OH_METH_GLCtex)
   4-Hydroxymethamphetamine Glucuronide [extracellular space] <=> 4-Hydroxymethamphetamine Glucuronide [periplasm]

96. Glucuronate transport in via proton symport 4-Hydroxymethamphetamine Glucuronide, periplasmatic (4OH_METH_GLCt2pp)
   4-Hydroxymethamphetamine Glucuronide [periplasm] + proton [periplasm] => 4-Hydroxymethamphetamine Glucuronide [cytosol] + proton [cytosol]

97. beta-glucuronidase reaction product export 4-Hydroxymethamphetamine, periplasmatic (4OH_METHtepp)
   4-Hydroxymethamphetamine [cytosol] => 4-Hydroxymethamphetamine [periplasm]

98. 4-Hydroxymethamphetamine diffusion extracellular to periplasm (4OH_METHtex)
   4-Hydroxymethamphetamine [extracellular space] <=> 4-Hydroxymethamphetamine [periplasm]

99. 4-Hydroxypropranolol Glucuronide diffusion extracellular to periplasm (4OH_PROPL_GLCtex)
   4-Hydroxypropranolol Glucuronide [extracellular space] <=> 4-Hydroxypropranolol Glucuronide [periplasm]

100. Glucuronate transport in via proton symport 4-Hydroxypropranolol Glucuronide, periplasmatic (4OH_PROPL_GLCt2pp)
   4-Hydroxypropranolol Glucuronide [periplasm] + proton [periplasm] => 4-Hydroxypropranolol Glucuronide [cytosol] + proton [cytosol]

101. beta-glucuronidase reaction product export 4-Hydroxypropanolol, periplasmatic (4OH_PROPLtepp)
   4-Hydroxypropanolol [cytosol] => 4-Hydroxypropanolol [periplasm]

102. 4-Hydroxypropanolol diffusion extracellular to periplasm (4OH_PROPLtex)
   4-Hydroxypropanolol [extracellular space] <=> 4-Hydroxypropanolol [periplasm]

103. 4-Hydroxy Triazolam Glucuronide diffusion extracellular to periplasm (4OH_TRZ_GLCtex)
   4-Hydroxy Triazolam Glucuronide [extracellular space] <=> 4-Hydroxy Triazolam Glucuronide [periplasm]

104. Glucuronate transport in via proton symport 4-Hydroxy Triazolam Glucuronide, periplasmatic (4OH_TRZ_GLCt2pp)
   4-Hydroxy Triazolam Glucuronide [periplasm] + proton [periplasm] => 4-Hydroxy Triazolam Glucuronide [cytosol] + proton [cytosol]

105. beta-glucuronidase reaction product export 4-Hydroxytriazolam, periplasmatic (4OH_TRZtepp)
   4-Hydroxytriazolam [cytosol] => 4-Hydroxytriazolam [periplasm]

106. 4-Hydroxytriazolam diffusion extracellular to periplasm (4OH_TRZtex)
   4-Hydroxytriazolam [extracellular space] <=> 4-Hydroxytriazolam [periplasm]

107. 4-Hydroxyvoriconazole Glucuronide diffusion extracellular to periplasm (4OH_VCZ_GLCtex)
   4-Hydroxyvoriconazole Glucuronide [extracellular space] <=> 4-Hydroxyvoriconazole Glucuronide [periplasm]

108. Glucuronate transport in via proton symport 4-Hydroxyvoriconazole Glucuronide, periplasmatic (4OH_VCZ_GLCt2pp)
   4-Hydroxyvoriconazole Glucuronide [periplasm] + proton [periplasm] => 4-Hydroxyvoriconazole Glucuronide [cytosol] + proton [cytosol]

109. beta-glucuronidase reaction product export 4-Hydroxyvoriconazole, periplasmatic (4OH_VCZtepp)
   4-Hydroxyvoriconazole [cytosol] => 4-Hydroxyvoriconazole [periplasm]

110. 4-Hydroxyvoriconazole diffusion extracellular to periplasm (4OH_VCZtex)
   4-Hydroxyvoriconazole [extracellular space] <=> 4-Hydroxyvoriconazole [periplasm]

111. 5-aminosalicylic acid (Mesalamine) diffusion extracellular to periplasm (5ASAtex)
   5-Aminosalicylic Acid (Mesalamine) [extracellular space] <=> 5-Aminosalicylic Acid (Mesalamine) [periplasm]

112. 5-aminosalicylic acid permease, periplasmatic (5ASAppp)
   5-Aminosalicylic Acid (Mesalamine) [periplasm] <=> 5-Aminosalicylic Acid (Mesalamine) [cytosol]

113. 5-Fluorouracil diffusion extracellular to periplasm (5FURAtex)
   5-Fluorouracil [extracellular space] <=> 5-Fluorouracil [periplasm]

114. 5-Fluorouracil transport via Faciliated Diffusion, periplasmatic (5FURAtpp)
   5-Fluorouracil [periplasm] <=> 5-Fluorouracil [cytosol]

115. 5-Methyltetrahydrofolate diffusion extracellular to periplasm (5MTHFtex)
   5-Methyltetrahydrofolate [extracellular space] <=> 5-Methyltetrahydrofolate [periplasm]

116. 5-hydroxy-fluvastatin-glucuronide diffusion extracellular to periplasm (5OHFVSGLUtex)
   5-hydroxy-fluvastatin-glucuronide [extracellular space] <=> 5-hydroxy-fluvastatin-glucuronide [periplasm]

117. Glucuronate transport in via proton symport 5-hydroxy-fluvastatin-glucuronide, periplasmatic (5OHFVSGLUt2pp)
   5-hydroxy-fluvastatin-glucuronide [periplasm] + proton [periplasm] => 5-hydroxy-fluvastatin-glucuronide [cytosol] + proton [cytosol]

118. beta-glucuronidase reaction product export 5-hydroxy-fluvastatin, periplasmatic (5OHFVStepp)
   5-hydroxy-fluvastatin [cytosol] => 5-hydroxy-fluvastatin [periplasm]

119. 5-hydroxy-fluvastatin diffusion extracellular to periplasm (5OHFVStex)
   5-hydroxy-fluvastatin [extracellular space] <=> 5-hydroxy-fluvastatin [periplasm]

120. 5-Hydroxy-Sulfapyridine-O-Glucuronide diffusion extracellular to periplasm (5OH_SULFP_GLCtex)
   5-Hydroxy-Sulfapyridine-O-Glucuronide [extracellular space] <=> 5-Hydroxy-Sulfapyridine-O-Glucuronide [periplasm]

121. Glucuronate transport in via proton symport 5-Hydroxy-Sulfapyridine-O-Glucuronide, periplasmatic (5OH_SULFP_GLCt2pp)
   5-Hydroxy-Sulfapyridine-O-Glucuronide [periplasm] + proton [periplasm] => 5-Hydroxy-Sulfapyridine-O-Glucuronide [cytosol] + proton [cytosol]

122. beta-glucuronidase reaction product export 5-Hydroxy-Sulfapyridine, periplasmatic (5OH_SULFPtepp)
   5-Hydroxy-Sulfapyridine [cytosol] => 5-Hydroxy-Sulfapyridine [periplasm]

123. 5-Hydroxy-Sulfapyridine diffusion extracellular to periplasm (5OH_SULFPtex)
   5-Hydroxy-Sulfapyridine [extracellular space] <=> 5-Hydroxy-Sulfapyridine [periplasm]

124. 6-beta-OH-gliclazide-glucuronide diffusion extracellular to periplasm (6BHGLZGLCtex)
   6-beta-OH-gliclazide-glucuronide [extracellular space] <=> 6-beta-OH-gliclazide-glucuronide [periplasm]

125. Glucuronate transport in via proton symport 6-beta-OH-gliclazide-glucuronide, periplasmatic (6BHGLZGLCt2pp)
   6-beta-OH-gliclazide-glucuronide [periplasm] + proton [periplasm] => 6-beta-OH-gliclazide-glucuronide [cytosol] + proton [cytosol]

126. beta-glucuronidase reaction product export 6-beta-OH-gliclazide, periplasmatic (6BHGLZtepp)
   6-beta-OH-gliclazide [cytosol] => 6-beta-OH-gliclazide [periplasm]

127. 6-beta-OH-gliclazide diffusion extracellular to periplasm (6BHGLZtex)
   6-beta-OH-gliclazide [extracellular space] <=> 6-beta-OH-gliclazide [periplasm]

128. 6-hydroxy-fluvastatin-glucuronide diffusion extracellular to periplasm (6OHFVSGLUtex)
   6-hydroxy-fluvastatin-glucuronide [extracellular space] <=> 6-hydroxy-fluvastatin-glucuronide [periplasm]

129. Glucuronate transport in via proton symport 6-hydroxy-fluvastatin-glucuronide, periplasmatic (6OHFVSGLUt2pp)
   6-hydroxy-fluvastatin-glucuronide [periplasm] + proton [periplasm] => 6-hydroxy-fluvastatin-glucuronide [cytosol] + proton [cytosol]

130. beta-glucuronidase reaction product export 6-hydroxy-fluvastatin, periplasmatic (6OHFVStepp)
   6-hydroxy-fluvastatin [cytosol] => 6-hydroxy-fluvastatin [periplasm]

131. 6-hydroxy-fluvastatin diffusion extracellular to periplasm (6OHFVStex)
   6-hydroxy-fluvastatin [extracellular space] <=> 6-hydroxy-fluvastatin [periplasm]

132. 7-Aminoclonazepam diffusion extracellular to periplasm (7A_CZPtex)
   7-Aminoclonazepam [extracellular space] <=> 7-Aminoclonazepam [periplasm]

133. 7-beta-OH-gliclazide-glucuronide diffusion extracellular to periplasm (7BHGLZGLCtex)
   7-beta-OH-gliclazide-glucuronide [extracellular space] <=> 7-beta-OH-gliclazide-glucuronide [periplasm]

134. Glucuronate transport in via proton symport (in),7-beta-OH-gliclazide-glucuronide, periplasmatic (7BHGLZGLCt2pp)
   7-beta-OH-gliclazide-glucuronide [periplasm] + proton [periplasm] => 7-beta-OH-gliclazide-glucuronide [cytosol] + proton [cytosol]

135. beta-glucuronidase reaction product export,7-beta-OH-gliclazide, periplasmatic (7BHGLZtepp)
   7-beta-OH-gliclazide [cytosol] => 7-beta-OH-gliclazide [periplasm]

136. 7-beta-OH-gliclazide diffusion extracellular to periplasm (7BHGLZtex)
   7-beta-OH-gliclazide [extracellular space] <=> 7-beta-OH-gliclazide [periplasm]

137. 7-Dehydrochenodeoxycholate diffusion extracellular to periplasm (7DHCDCHOLtex)
   7-Dehydrochenodeoxycholate [extracellular space] <=> 7-Dehydrochenodeoxycholate [periplasm]

138. 3alpha,12alpha-Dihydroxy-7-oxo-5beta-cholanate diffusion extracellular to periplasm (7OCHOLATEtex)
   3alpha,12alpha-Dihydroxy-7-oxo-5beta-cholanate [extracellular space] <=> 3alpha,12alpha-Dihydroxy-7-oxo-5beta-cholanate [periplasm]

139. Bile acid transport, 7-Dehydrocholate, periplasmatic (BIACt4pp)
   3alpha,12alpha-Dihydroxy-7-oxo-5beta-cholanate [periplasm] + proton [periplasm] <=> 3alpha,12alpha-Dihydroxy-7-oxo-5beta-cholanate [cytosol] + proton [cytosol]

140. 7-hydroxy-Efavirenz Glucuronide diffusion extracellular to periplasm (7OH_EFV_GLCtex)
   7-hydroxy-Efavirenz Glucuronide [extracellular space] <=> 7-hydroxy-Efavirenz Glucuronide [periplasm]

141. Glucuronate transport in via proton symport 7-hydroxy-Efavirenz Glucuronide, periplasmatic (7OH_EFV_GLCt2pp)
   7-hydroxy-Efavirenz Glucuronide [periplasm] + proton [periplasm] => 7-hydroxy-Efavirenz Glucuronide [cytosol] + proton [cytosol]

142. beta-glucuronidase reaction product export 7-hydroxy-Efavirenz, periplasmatic (7OH_EFVtepp)
   7-hydroxy-Efavirenz [cytosol] => 7-hydroxy-Efavirenz [periplasm]

143. 7-hydroxy-Efavirenz diffusion extracellular to periplasm (7OH_EFVtex)
   7-hydroxy-Efavirenz [extracellular space] <=> 7-hydroxy-Efavirenz [periplasm]

144. 8,14-Dihydroxyefavirenz Glucuronide diffusion extracellular to periplasm (814DIOH_EFV_GLCtex)
   8,14-Dihydroxyefavirenz Glucuronide [extracellular space] <=> 8,14-Dihydroxyefavirenz Glucuronide [periplasm]

145. Glucuronate transport in via proton symport 8 14-Dihydroxyefavirenz Glucuronide, periplasmatic (814DIOH_EFV_GLCt2pp)
   8,14-Dihydroxyefavirenz Glucuronide [periplasm] + proton [periplasm] => 8,14-Dihydroxyefavirenz Glucuronide [cytosol] + proton [cytosol]

146. beta-glucuronidase reaction product export 8 14-Dihydroxyefavirenz, periplasmatic (814DIOH_EFVtepp)
   8,14-Dihydroxyefavirenz [cytosol] => 8,14-Dihydroxyefavirenz [periplasm]

147. 8,14-Dihydroxyefavirenz diffusion extracellular to periplasm (814DIOH_EFVtex)
   8,14-Dihydroxyefavirenz [extracellular space] <=> 8,14-Dihydroxyefavirenz [periplasm]

148. 8-hydroxy-Efavirenz Glucuronide diffusion extracellular to periplasm (8OH_EFV_GLCtex)
   8-hydroxy-Efavirenz Glucuronide [extracellular space] <=> 8-hydroxy-Efavirenz Glucuronide [periplasm]

149. Glucuronate transport in via proton symport 8-hydroxy-Efavirenz Glucuronide, periplasmatic (8OH_EFV_GLCt2pp)
   8-hydroxy-Efavirenz Glucuronide [periplasm] + proton [periplasm] => 8-hydroxy-Efavirenz Glucuronide [cytosol] + proton [cytosol]

150. beta-glucuronidase reaction product export 8-hydroxy-Efavirenz, periplasmatic (8OH_EFVtepp)
   8-hydroxy-Efavirenz [cytosol] => 8-hydroxy-Efavirenz [periplasm]

151. 8-hydroxy-Efavirenz diffusion extracellular to periplasm (8OH_EFVtex)
   8-hydroxy-Efavirenz [extracellular space] <=> 8-hydroxy-Efavirenz [periplasm]

152. N-Acetyl-5-Aminosalicylic Acid permease, periplasmatic (AC5ASAppp)
   N-Acetyl-5-Aminosalicylic Acid [cytosol] <=> N-Acetyl-5-Aminosalicylic Acid [periplasm]

153. N-Acetyl-5-Aminosalicylic Acid diffusion extracellular to periplasm (AC5ASAtex)
   N-Acetyl-5-Aminosalicylic Acid [extracellular space] <=> N-Acetyl-5-Aminosalicylic Acid [periplasm]

154. acetaldehyde diffusion extracellular to periplasm (ACALDtex)
   Acetaldehyde [extracellular space] <=> Acetaldehyde [periplasm]

155. Acetaldehyde Reversible Transport, periplasmatic (ACALDtpp)
   Acetaldehyde [periplasm] <=> Acetaldehyde [cytosol]

156. N-acetyl-D-glucosamine diffusion extracellular to periplasm (ACGAMtex)
   N-acetyl-D-glucosamine [extracellular space] <=> N-acetyl-D-glucosamine [periplasm]

157. N-Acetyl-D-glucosamine transport via PEP:Pyr PTS, periplasmatic (ACGAptspp)
   N-acetyl-D-glucosamine [periplasm] + Phosphoenolpyruvate [cytosol] => N-acetyl-D-glucosamine 6-phosphate(2-) [cytosol] + Pyruvate [cytosol]

158. N-Acetylisoniazid permease, periplasmatic (ACISNZDppp)
   N-Acetylisoniazid [cytosol] <=> N-Acetylisoniazid [periplasm]

159. N-Acetylisoniazid diffusion extracellular to periplasm (ACISNZDtex)
   N-Acetylisoniazid [extracellular space] <=> N-Acetylisoniazid [periplasm]

160. Acetaminophen glucuronide diffusion extracellular to periplasm (ACMPGLUtex)
   Acetaminophen glucuronide [extracellular space] <=> Acetaminophen glucuronide [periplasm]

161. Glucuronate transport in via proton symport Acetaminophen glucuronide, periplasmatic (ACMPGLUt2pp)
   Acetaminophen glucuronide [periplasm] + proton [periplasm] => Acetaminophen glucuronide [cytosol] + proton [cytosol]

162. Acetaminophen Glucuronide diffusion extracellular to periplasm (ACMP_GLCtex)
   Acetaminophen Glucuronide [extracellular space] <=> Acetaminophen Glucuronide [periplasm]

163. Glucuronate transport in via proton symport Acetaminophen Glucuronide, periplasmatic (ACMP_GLCt2pp)
   Acetaminophen Glucuronide [periplasm] + proton [periplasm] => Acetaminophen Glucuronide [cytosol] + proton [cytosol]

164. beta-glucuronidase reaction product export Acetaminophen, periplasmatic (ACMPtepp)
   acetaminophen/ paracetamol [cytosol] => acetaminophen/ paracetamol [periplasm]

165. acetaminophen/ paracetamol diffusion extracellular to periplasm (ACMPtex)
   acetaminophen/ paracetamol [extracellular space] <=> acetaminophen/ paracetamol [periplasm]

166. Acetyl 4-Aminobenzoylglycine Glucuronide diffusion extracellular to periplasm (AC_AMN_B_GLY_GLCtex)
   Acetyl 4-Aminobenzoylglycine Glucuronide [extracellular space] <=> Acetyl 4-Aminobenzoylglycine Glucuronide [periplasm]

167. Glucuronate transport in via proton symport Acetyl 4-Aminobenzoylglycine Glucuronide, periplasmatic (AC_AMN_B_GLY_GLCt2pp)
   Acetyl 4-Aminobenzoylglycine Glucuronide [periplasm] + proton [periplasm] => Acetyl 4-Aminobenzoylglycine Glucuronide [cytosol] + proton [cytosol]

168. beta-glucuronidase reaction product export Acetyl 4-Aminobenzoylglycine, periplasmatic (AC_AMN_B_GLYtepp)
   Acetyl 4-Aminobenzoylglycine [cytosol] => Acetyl 4-Aminobenzoylglycine [periplasm]

169. Acetyl 4-Aminobenzoylglycine diffusion extracellular to periplasm (AC_AMN_B_GLYtex)
   Acetyl 4-Aminobenzoylglycine [extracellular space] <=> Acetyl 4-Aminobenzoylglycine [periplasm]

170. acetate diffusion extracellular to periplasm (ACtex)
   Acetate [extracellular space] <=> Acetate [periplasm]

171. acetate transporter, periplasmatic (ACtrpp)
   Acetate [periplasm] <=> Acetate [cytosol]

172. Adenosine diffusion extracellular to periplasm (ADNtex)
   Adenosine [extracellular space] <=> Adenosine [periplasm]

173. Adenosine Transport Cnt3, periplasmatic (ADNCNT3tcpp)
   Adenosine [periplasm] + proton [periplasm] <=> Adenosine [cytosol] + proton [cytosol]

174. Adenosylcobalamin diffusion extracellular to periplasm (ADOCBLtex)
   Adenosylcobalamin [extracellular space] <=> Adenosylcobalamin [periplasm]

175. Adenosylcobalamin transport via ABC system, periplasmatic (ADOCBLabcpp)
   Adenosylcobalamin [periplasm] + ATP [cytosol] + Water [cytosol] => Adenosylcobalamin [cytosol] + ADP [cytosol] + proton [cytosol] + hydrogenphosphate [cytosol]

176. Release of B12 by SIMPle Diffusion, periplasmatic (CBLTDepp)
   Adenosylcobalamin [cytosol] => Adenosylcobalamin [periplasm]

177. 2-Oxoglutarate diffusion extracellular to periplasm (AKGtex)
   2-Oxoglutarate [extracellular space] <=> 2-Oxoglutarate [periplasm]

178. 2-oxoglutarate reversible transport via symport, periplasmatic (AKGt2rpp)
   2-Oxoglutarate [periplasm] + proton [periplasm] <=> 2-Oxoglutarate [cytosol] + proton [cytosol]